One subsystem of Path2Models BMID000000142410, a genome-scale metabolic model of Corynebacterium glutamicum (strain ATCC 13032 / K051): 1 reaction and 1 gene.
The model assigns no subsystems; reactions are grouped by the KEGG pathway of their KEGG reaction, so a group may be only a fragment of its pathway. Arrows are two-way because the pipeline did not curate directions.

1. sedoheptulose-7-phosphate:D-glyceraldehyde-3-phosphate glycolaldehydetransferase, EC 2.2.1.-, 2.2.1.1
   sedoheptulose 7-phosphate(2-) + 1-deoxy-1-imino-D-erythrose 4-phosphate ⇌ 3-amino-3-deoxy-D-fructose 6-phosphate + D-ribose 5-phosphate  (intracellular)
   Genes: WA5_1512

Subsystem: Biosynthesis of ansamycins